SRR9222445.asm1 (Gibbons-Lab/2021_microbiome_course_data): Membrane Lipid Metabolism
Organism: an organism or community that the file does not name
56 reactions and 19 genes.
The model file names no subsystems; reactions are grouped by the subsystem or pathway that their identifiers have in BiGG, VMH, KEGG or MetaCyc, so a group may be only a fragment of its pathway.

- FAD + Stearoyl-CoA (n-C18:0CoA) ⇌ FADH2 + Trans-Octadec-2-enoyl-CoA in the cytosol. Acyl-CoA dehydrogenase (octadecanoyl-CoA), encoded by k141_1014_134 or k141_960_61.
- Octadecenoyl-CoA (n-C18:1CoA) ⇌ Trans-Octadec-2-enoyl-CoA in the cytosol. 3-cis-2-trans-enoyl-CoA isomerase (EC 5.3.3.8), encoded by k141_1014_118 or k141_460_56.
- (S)-3-Hydroxyoctadecanoyl-CoA ⇌ H2O + Trans-Octadec-2-enoyl-CoA in the cytosol. 3-hydroxyacyl-CoA dehydratase (3-hydroxyoctadecanoyl-CoA) (EC 4.2.1.134, 4.2.1.17), encoded by k141_1014_118 or k141_224_79 or k141_460_56.
- Tetradecenoyl-CoA (n-C14:1CoA) ⇌ Trans-Tetradec-2-enoyl-CoA in the cytosol. 3-cis-2-trans-enoyl-CoA isomerase (EC 5.3.3.8), encoded by k141_1014_118 or k141_460_56.
- FAD + Tetradecanoyl-CoA (n-C14:0CoA) ⇌ FADH2 + Trans-Tetradec-2-enoyl-CoA in the cytosol. Acyl-CoA dehydrogenase (tetradecanoyl-CoA) (EC 1.3.3.6, 1.3.8.7, 1.3.8.8, 1.3.8.9, 1.3.99.-, 1.3.99.3), encoded by k141_1014_134 or k141_960_61.
- (S)-3-Hydroxytetradecanoyl-CoA ⇌ H2O + Trans-Tetradec-2-enoyl-CoA in the cytosol. 3-hydroxyacyl-CoA dehydratase (3-hydroxytetradecanoyl-CoA) (EC 4.2.1.17, 4.2.1.74), encoded by k141_1014_118 or k141_224_79 or k141_460_56.
- Hexadecenoyl-CoA (n-C16:1CoA) ⇌ Trans-Hexadec-2-enoyl-CoA in the cytosol. 3-cis-2-trans-enoyl-CoA isomerase (EC 5.3.3.8), encoded by k141_1014_118 or k141_460_56.
- FAD + Palmitoyl-CoA (n-C16:0CoA) ⇌ FADH2 + Trans-Hexadec-2-enoyl-CoA in the cytosol. Acyl-CoA dehydrogenase (hexadecanoyl-CoA) (EC 1.3.3.6, 1.3.8.7, 1.3.8.8, 1.3.8.9, 1.3.99.-, 1.3.99.3), encoded by k141_1014_134 or k141_960_61.
- (S)-3-Hydroxyhexadecanoyl-CoA ⇌ H2O + Trans-Hexadec-2-enoyl-CoA in the cytosol. 3-hydroxyacyl-CoA dehydratase (3-hydroxyhexadecanoyl-CoA) (EC 4.2.1.17, 4.2.1.74), encoded by k141_1014_118 or k141_224_79 or k141_460_56.
- 3-Oxododecanoyl-CoA + CoA → Acetyl-CoA + Decanoyl-CoA (n-C10:0CoA) in the cytosol. 3-ketoacyl-CoA thiolase, encoded by k141_224_80 or k141_460_55.
- 2 Acetyl-CoA ⇌ Acetoacetyl-CoA + CoA in the cytosol. Acetyl-CoA C-acetyltransferase (EC 2.3.1.9), encoded by k141_224_80 or k141_460_55.
- Acetoacetyl-CoA + H+ + NADH ⇌ (S)-3-Hydroxybutanoyl-CoA + NAD+ in the cytosol. 3-hydroxyacyl-CoA dehydrogenase (acetoacetyl-CoA) (EC 1.1.1.35), encoded by k141_224_79 or k141_460_56.
- (S)-3-Hydroxybutanoyl-CoA ⇌ Crotonoyl-CoA + H2O in the cytosol. 3-hydroxyacyl-CoA dehydratase (3-hydroxybutanoyl-CoA) (EC 4.2.1.150, 4.2.1.17, 4.2.1.55), encoded by k141_1014_118 or k141_224_79 or k141_460_56.
- Crotonoyl-CoA + FADH2 → Butanoyl-CoA + FAD in the cytosol. Acyl-CoA dehydrogenase (butanoyl-CoA), encoded by k141_1014_121 or k141_1014_124 or k141_1014_134.
- Acetyl-CoA + Butanoyl-CoA ⇌ 3-Oxohexanoyl-CoA + CoA in the cytosol. Acetyl-CoA C-acyltransferase (butanoyl-CoA) (r) (EC 2.3.1.16, 2.3.1.9), encoded by k141_224_80 or k141_460_55.
- 3-Oxohexanoyl-CoA + CoA → Acetyl-CoA + Butanoyl-CoA in the cytosol. 3-ketoacyl-CoA thiolase, encoded by k141_224_80 or k141_460_55.
- Acetyl-CoA + Hexanoyl-CoA (n-C6:0CoA) ⇌ 3-Oxooctanoyl-CoA + CoA in the cytosol. Acetyl-CoA C-acyltransferase (hexanoyl-CoA) (r) (EC 2.3.1.9), encoded by k141_224_80 or k141_460_55.
- 3-Oxooctanoyl-CoA + CoA → Acetyl-CoA + Hexanoyl-CoA (n-C6:0CoA) in the cytosol. 3-ketoacyl-CoA thiolase, encoded by k141_224_80 or k141_460_55.
- Acetyl-CoA + Octanoyl-CoA (n-C8:0CoA) ⇌ 3-Oxodecanoyl-CoA + CoA in the cytosol. Acetyl-CoA C-acyltransferase (octanoyl-CoA) (r) (EC 2.3.1.16, 2.3.1.9), encoded by k141_224_80 or k141_460_55.
- 3-Oxodecanoyl-CoA + CoA → Acetyl-CoA + Octanoyl-CoA (n-C8:0CoA) in the cytosol. 3-ketoacyl-CoA thiolase, encoded by k141_224_80 or k141_460_55.
- Acetyl-CoA + Decanoyl-CoA (n-C10:0CoA) ⇌ 3-Oxododecanoyl-CoA + CoA in the cytosol. Acetyl-CoA C-acyltransferase (decanoyl-CoA) (r) (EC 2.3.1.9), encoded by k141_224_80 or k141_460_55.
- 3-Oxododecanoyl-CoA + H+ + NADH ⇌ (S)-3-Hydroxydodecanoyl-CoA + NAD+ in the cytosol. 3-hydroxyacyl-CoA dehydrogenase (3-oxododecanoyl-CoA) (EC 1.1.1.211, 1.1.1.35), encoded by k141_224_79 or k141_460_56.
- (S)-3-Hydroxydodecanoyl-CoA ⇌ Trans-Dodec-2-enoyl-CoA + H2O in the cytosol. 3-hydroxyacyl-CoA dehydratase (3-hydroxydodecanoyl-CoA) (EC 4.2.1.17, 4.2.1.74), encoded by k141_1014_118 or k141_224_79 or k141_460_56.
- Dodecanoyl-CoA (n-C12:0CoA) + FAD ⇌ Trans-Dodec-2-enoyl-CoA + FADH2 in the cytosol. Acyl-CoA dehydrogenase (dodecanoyl-CoA) (EC 1.3.3.6, 1.3.8.7, 1.3.8.8, 1.3.99.-, 1.3.99.3), encoded by k141_1014_134 or k141_960_61.
- (S)-3-Hydroxydodecanoyl-CoA + NAD+ → 3-Oxododecanoyl-CoA + H+ + NADH in the cytosol. 3-hydroxyacyl-CoA dehydrogenase (3-oxododecanoyl-CoA) (EC 1.1.1.211, 1.1.1.35), encoded by k141_224_79 or k141_460_56 or k141_830_38.
- Acetyl-CoA + Dodecanoyl-CoA (n-C12:0CoA) ⇌ 3-Oxotetradecanoyl-CoA + CoA in the cytosol. Acetyl-CoA C-acyltransferase (dodecanoyl-CoA) (r) (EC 2.3.1.16, 2.3.1.9), encoded by k141_224_80 or k141_460_55.
- 3-Oxotetradecanoyl-CoA + CoA → Acetyl-CoA + Dodecanoyl-CoA (n-C12:0CoA) in the cytosol. 3-ketoacyl-CoA thiolase, encoded by k141_224_80 or k141_460_55.
- Acetyl-CoA + Tetradecanoyl-CoA (n-C14:0CoA) ⇌ 3-Oxohexadecanoyl-CoA + CoA in the cytosol. Acetyl-CoA C-acyltransferase (tetradecanoyl-CoA) (r) (EC 2.3.1.155, 2.3.1.16, 2.3.1.9), encoded by k141_224_80 or k141_460_55.
- 3-Oxohexadecanoyl-CoA + CoA → Acetyl-CoA + Tetradecanoyl-CoA (n-C14:0CoA) in the cytosol. 3-ketoacyl-CoA thiolase, encoded by k141_224_80 or k141_460_55.
- 3-Oxooctadecanoyl-CoA + CoA ⇌ Acetyl-CoA + Palmitoyl-CoA (n-C16:0CoA) in the cytosol. Acetyl-CoA acyltransferase (hexadecanoyl-CoA), (r), encoded by k141_224_80 or k141_460_55.
- Acetyl-CoA + ATP + Bicarbonate → ADP + H+ + Malonyl CoA + Phosphate in the cytosol. Acetyl-CoA carboxylase (EC 6.4.1.2), encoded by k141_1084_6 or k141_1084_69 or k141_1084_70 or k141_224_60 or k141_359_305 or k141_364_4 or (k141_1084_6 and k141_1084_69) or (k141_1084_6 and k141_1084_70) or (k141_1084_6 and k141_224_60) or (k141_1084_6 and k141_359_305) or (k141_1084_69 and k141_1084_70) or (k141_1084_69 and k141_224_60) or (k141_1084_69 and k141_359_305) or (k141_1084_69 and k141_1084_70 and k141_224_60 and k141_359_305) or (k141_1084_69 and k141_1084_70 and k141_224_60 and k141_776_78).
- Acyl carrier protein + Malonyl CoA ⇌ CoA + Malonyl-[acyl-carrier protein] in the cytosol. Malonyl-CoA-ACP transacylase (EC 2.3.1.-, 2.3.1.0, 2.3.1.39, 2.3.1.85, 2.3.1.86), encoded by k141_1098_207 or (k141_1098_205 and k141_1098_207).
- Acetyl-CoA + Propanoyl-CoA ⇌ 3-Ocopentanoyl-CoA + CoA in the cytosol. Acetyl-CoA C-acyltransferase (3-oxovaleryl-CoA), encoded by k141_460_55.
- 3-Ocopentanoyl-CoA + H+ + NADH ⇌ 3-Hydroxypentoyl-CoA + NAD+ in the cytosol. 3-hydroxyacyl-CoA dehydrogenase (3-hydroxyacyl-CoA dehydrogenase (3-oxovaleryl-CoA)), encoded by k141_460_56 or k141_830_38.
- 3-Hydroxypentoyl-CoA ⇌ H2O + Pent-2-enoyl-CoA in the cytosol. 3-hydroxyacyl-CoA dehydratase (3-hydroxypentanoyl-CoA), encoded by k141_1014_118 or k141_460_56.
- 3-Oxohexadecanoyl-CoA + H+ + NADH ⇌ (S)-3-Hydroxyhexadecanoyl-CoA + NAD+ in the cytosol. 3-hydroxyacyl-CoA dehydrogenase (3-oxohexadecanoyl-CoA) (EC 1.1.1.211, 1.1.1.35), encoded by k141_224_79 or k141_460_56.
- (S)-3-Hydroxyhexadecanoyl-CoA + NAD+ → 3-Oxohexadecanoyl-CoA + H+ + NADH in the cytosol. 3-hydroxyacyl-CoA dehydrogenase (3-oxohexadecanoyl-CoA) (EC 1.1.1.211, 1.1.1.35), encoded by k141_224_79 or k141_460_56 or k141_830_38.
- 3-Oxotetradecanoyl-CoA + H+ + NADH ⇌ (S)-3-Hydroxytetradecanoyl-CoA + NAD+ in the cytosol. 3-hydroxyacyl-CoA dehydrogenase (3-oxotetradecanoyl-CoA) (EC 1.1.1.211, 1.1.1.35), encoded by k141_224_79 or k141_460_56.
- (S)-3-Hydroxytetradecanoyl-CoA + NAD+ → 3-Oxotetradecanoyl-CoA + H+ + NADH in the cytosol. 3-hydroxyacyl-CoA dehydrogenase (3-oxotetradecanoyl-CoA) (EC 1.1.1.211, 1.1.1.35), encoded by k141_224_79 or k141_460_56 or k141_830_38.
- FAD + Octanoyl-CoA (n-C8:0CoA) ⇌ FADH2 + Trans-Oct-2-enoyl-CoA in the cytosol. Acyl-CoA dehydrogenase (octanoyl-CoA) (EC 1.3.3.6, 1.3.8.7, 1.3.8.8, 1.3.99.-, 1.3.99.3), encoded by k141_1014_134 or k141_960_61.
- (S)-3-Hydroxyoctanoyl-CoA ⇌ H2O + Trans-Oct-2-enoyl-CoA in the cytosol. 3-hydroxyacyl-CoA dehydratase (3-hydroxyoctanoyl-CoA) (EC 4.2.1.17, 4.2.1.74), encoded by k141_1014_118 or k141_224_79 or k141_460_56.
- 3-Oxodecanoyl-CoA + H+ + NADH ⇌ (S)-3-Hydroxydecanoyl-CoA + NAD+ in the cytosol. 3-hydroxyacyl-CoA dehydrogenase (3-oxodecanoyl-CoA) (EC 1.1.1.211, 1.1.1.35), encoded by k141_224_79 or k141_460_56.
- (S)-3-Hydroxydecanoyl-CoA ⇌ Trans-Dec-2-enoyl-CoA + H2O in the cytosol. 3-hydroxyacyl-CoA dehydratase (3-hydroxydecanoyl-CoA) (EC 4.2.1.17, 4.2.1.74), encoded by k141_1014_118 or k141_224_79 or k141_460_56.
- Decanoyl-CoA (n-C10:0CoA) + FAD ⇌ Trans-Dec-2-enoyl-CoA + FADH2 in the cytosol. Acyl-CoA dehydrogenase (decanoyl-CoA) (EC 1.3.99.3), encoded by k141_1014_134 or k141_960_61.
- (S)-3-Hydroxydecanoyl-CoA + NAD+ → 3-Oxodecanoyl-CoA + H+ + NADH in the cytosol. 3-hydroxyacyl-CoA dehydrogenase (3-oxodecanoyl-CoA) (EC 1.1.1.211, 1.1.1.35), encoded by k141_224_79 or k141_460_56 or k141_830_38.
- FAD + Hexanoyl-CoA (n-C6:0CoA) ⇌ FADH2 + Trans-Hex-2-enoyl-CoA in the cytosol. Acyl-CoA dehydrogenase (hexanoyl-CoA) (EC 1.3.99.3), encoded by k141_1014_134 or k141_960_61.
- (S)-3-Hydroxyhexanoyl-CoA ⇌ H2O + Trans-Hex-2-enoyl-CoA in the cytosol. 3-hydroxyacyl-CoA dehydratase (3-hydroxyhexanoyl-CoA) (EC 4.2.1.17, 4.2.1.74), encoded by k141_1014_118 or k141_224_79 or k141_460_56.
- 3-Oxooctanoyl-CoA + H+ + NADH ⇌ (S)-3-Hydroxyoctanoyl-CoA + NAD+ in the cytosol. 3-hydroxyacyl-CoA dehydrogenase (3-oxooctanoyl-CoA) (EC 1.1.1.211, 1.1.1.35), encoded by k141_224_79 or k141_460_56.
- (S)-3-Hydroxyoctanoyl-CoA + NAD+ → 3-Oxooctanoyl-CoA + H+ + NADH in the cytosol. 3-hydroxyacyl-CoA dehydrogenase (3-oxooctanoyl-CoA) (EC 1.1.1.211, 1.1.1.35), encoded by k141_224_79 or k141_460_56 or k141_830_38.
- Butanoyl-CoA + FAD → Crotonoyl-CoA + FADH2 in the cytosol. Acyl-CoA dehydrogenase (butanoyl-CoA) (EC 1.3.3.6, 1.3.8.1, 1.3.8.7, 1.3.99.-, 1.3.99.3), encoded by k141_1014_134 or k141_960_61.
- 3-Oxohexanoyl-CoA + H+ + NADH ⇌ (S)-3-Hydroxyhexanoyl-CoA + NAD+ in the cytosol. 3-hydroxyacyl-CoA dehydrogenase (3-oxohexanoyl-CoA) (EC 1.1.1.211, 1.1.1.35), encoded by k141_224_79 or k141_460_56.
- (S)-3-Hydroxyhexanoyl-CoA + NAD+ → 3-Oxohexanoyl-CoA + H+ + NADH in the cytosol. 3-hydroxyacyl-CoA dehydrogenase (3-oxohexanoyl-CoA) (EC 1.1.1.211, 1.1.1.35), encoded by k141_224_79 or k141_460_56 or k141_830_38.
- (S)-3-Hydroxybutanoyl-CoA + NAD+ → Acetoacetyl-CoA + H+ + NADH in the cytosol. 3-hydroxyacyl-CoA dehydrogenase (acetoacetyl-CoA) (EC 1.1.1.35), encoded by k141_224_79 or k141_460_56 or k141_830_38.
- Acetoacetyl-CoA + CoA → 2 Acetyl-CoA in the cytosol. 3-ketoacyl-CoA thiolase (EC 2.3.1.9), encoded by k141_224_80 or k141_460_55.
- 3-Oxooctadecanoyl-CoA + H+ + NADH ⇌ (S)-3-Hydroxyoctadecanoyl-CoA + NAD+ in the cytosol. 3-hydroxyacyl-CoA dehydrogenase (3-oxooctadecanoyl-CoA), peroxisomal (EC 1.1.1.35), encoded by k141_224_79 or k141_460_56.
- (S)-3-Hydroxyoctadecanoyl-CoA + NAD+ → 3-Oxooctadecanoyl-CoA + H+ + NADH in the cytosol. 3-hydroxyacyl-CoA dehydrogenase (3-oxooctadecanoyl-CoA) (EC 1.1.1.35), encoded by k141_1014_118 or k141_224_79 or k141_460_56.

Genes: k141_224_80, k141_460_55, k141_1084_6, k141_1084_69, k141_1084_70, k141_224_60, k141_359_305, k141_364_4, k141_776_78, k141_1014_134, k141_960_61, k141_1014_121, k141_1014_124, k141_1014_118, k141_460_56, k141_224_79, k141_830_38, k141_1098_207, k141_1098_205